Pathway: Arginine and proline metabolism - Cereibacter sphaeroides 2.4.1
KEGG pathway rsp00330
Organism: Cereibacter sphaeroides 2.4.1 (Prokaryotes > Bacteria > Alphaproteobacteria > Cereibacter)
Derived from the reference map by orthology, which does not show that the pathway is active here.
Class: Metabolism > Amino acid metabolism

Proline biosynthesis, glutamate => proline (module M00015, complete in this genome)
1. L-Glutamate => L-Glutamyl 5-phosphate. ATP + L-Glutamate <=> ADP + L-Glutamyl 5-phosphate (R00239, EC 2.7.2.11). Catalysed by glutamate 5-kinase: proB1 (RSP_3823).
2. L-Glutamyl 5-phosphate => L-Glutamate 5-semialdehyde. L-Glutamate 5-semialdehyde + Orthophosphate + NADP+ <=> L-Glutamyl 5-phosphate + NADPH + H+ (R03313, EC 1.2.1.41). Catalysed by glutamate-5-semialdehyde dehydrogenase: proA (RSP_3824).
3. L-Glutamate 5-semialdehyde <=> (S)-1-Pyrroline-5-carboxylate. L-Glutamate 5-semialdehyde <=> (S)-1-Pyrroline-5-carboxylate + H2O (R03314). Non-enzymatic.
4. (S)-1-Pyrroline-5-carboxylate <=> L-Proline. L-Proline + NADP+ <=> (S)-1-Pyrroline-5-carboxylate + NADPH + H+ (R01251, EC 1.5.1.2). Catalysed by pyrroline-5-carboxylate reductase: proC (RSP_3364).

Polyamine biosynthesis, arginine => ornithine => putrescine (module M00134, complete in this genome)
1. L-Arginine => L-Ornithine. L-Arginine + H2O <=> L-Ornithine + Urea (R00551, EC 3.5.3.1). Catalysed by arginase: argI (RSP_2632).
2. L-Ornithine => Putrescine. L-Ornithine <=> Putrescine + CO2 (R00670, EC 4.1.1.17). Catalysed by ornithine decarboxylase: RSP_1991.

Proline degradation, proline => glutamate (module M00970, complete in this genome)
1. L-Proline => (S)-1-Pyrroline-5-carboxylate. L-Proline + Quinone <=> (S)-1-Pyrroline-5-carboxylate + Hydroquinone (R01253, EC 1.5.5.2). Catalysed by RHH-type transcriptional regulator, proline utilization regulon repressor / proline dehydrogenase / delta 1-pyrroline-5-carboxylate dehydrogenase: putA (RSP_2166).
2. (S)-1-Pyrroline-5-carboxylate <=> L-Glutamate 5-semialdehyde. L-Glutamate 5-semialdehyde <=> (S)-1-Pyrroline-5-carboxylate + H2O (R03314). Non-enzymatic.
3. L-Glutamate 5-semialdehyde => L-Glutamate. L-Glutamate 5-semialdehyde + NADP+ + H2O <=> L-Glutamate + NADPH + H+ (R13148, EC 1.2.1.88). Catalysed by RHH-type transcriptional regulator, proline utilization regulon repressor / proline dehydrogenase / delta 1-pyrroline-5-carboxylate dehydrogenase: putA.

GABA biosynthesis, prokaryotes, putrescine => GABA (module M00136, partly present)
1. Putrescine => gamma-L-Glutamylputrescine. Reaction R07414. No gene is listed for this step.
2. gamma-L-Glutamylputrescine => gamma-Glutamyl-gamma-aminobutyraldehyde. gamma-L-Glutamylputrescine + H2O + Oxygen <=> gamma-Glutamyl-gamma-aminobutyraldehyde + Ammonia + Hydrogen peroxide (R07415, EC 1.4.3.-). Catalysed by gamma-glutamylputrescine oxidase: RSP_0378.
3. gamma-Glutamyl-gamma-aminobutyraldehyde => 4-(L-gamma-Glutamylamino)butanoate. gamma-Glutamyl-gamma-aminobutyraldehyde + NAD+ + H2O <=> 4-(L-gamma-Glutamylamino)butanoate + NADH + H+ (R07417, EC 1.2.1.99). Catalysed by 4-(gamma-glutamylamino)butanal dehydrogenase: RSP_3533, dhaL (RSP_4003). Alternatively: gamma-Glutamyl-gamma-aminobutyraldehyde + NADP+ + H2O <=> 4-(L-gamma-Glutamylamino)butanoate + NADPH + H+ (R07418, EC 1.2.1.99). Catalysed by 4-(gamma-glutamylamino)butanal dehydrogenase: RSP_3533, dhaL.
4. 4-(L-gamma-Glutamylamino)butanoate => 4-Aminobutanoate. Reaction R07419. No gene is listed for this step.

Further reactions
* Agmatine => Putrescine. Agmatine + H2O <=> Putrescine + Urea (R01157, EC 3.5.3.11). Catalysed by agmatinase: RSP_2909, speB1 (RSP_3743).
* N4-Acetylaminobutanal => 4-Acetamidobutanoate. N4-Acetylaminobutanal + NAD+ + H2O <=> 4-Acetamidobutanoate + NADH + H+ (R05050, EC 1.2.1.3). Catalysed by aldehyde dehydrogenase (NAD+): RSP_1507, RSP_2372, RSP_3740.
* (S)-1-Pyrroline-5-carboxylate <=> L-Proline. L-Proline + NAD+ <=> (S)-1-Pyrroline-5-carboxylate + NADH + H+ (R01248, EC 1.5.1.2). Catalysed by pyrroline-5-carboxylate reductase: proC.
* 4-Guanidinobutanamide => 4-Guanidinobutanoate. 4-Guanidinobutanamide + H2O <=> 4-Guanidinobutanoate + Ammonia (R03180, EC 3.5.1.4). Catalysed by amidase: RSP_3526.
* 4-Aminobutyraldehyde => 4-Aminobutanoate. 4-Aminobutyraldehyde + NADP+ + H2O <=> 4-Aminobutanoate + NADPH + H+ (R01986, EC 1.2.1.3). Catalysed by aldehyde dehydrogenase (NAD+): RSP_1507, RSP_2372, RSP_3740.
* 4-Aminobutyraldehyde => 4-Aminobutanoate. 4-Aminobutyraldehyde + NAD+ + H2O <=> 4-Aminobutanoate + NADH + H+ (R02549, EC 1.2.1.3). Catalysed by aldehyde dehydrogenase (NAD+): RSP_1507, RSP_2372, RSP_3740.
* Carboxyspermidine => Spermidine. Carboxyspermidine <=> Spermidine + CO2 (R09081, EC 4.1.1.96). Catalysed by carboxynorspermidine decarboxylase: nspC (RSP_1474).
* Creatine => Urea + Sarcosine. Creatine + H2O <=> Sarcosine + Urea (R01566, EC 3.5.3.3). Catalysed by creatinase: RSP_1752.
* Creatinine => N-Methylhydantoin. Creatinine + H2O <=> N-Methylhydantoin + Ammonia (R02922, EC 3.5.4.21). Catalysed by cytosine/creatinine deaminase: RSP_0341.
* N-Methylhydantoin <=> N-Carbamoylsarcosine. ATP + N-Methylhydantoin + 2 H2O <=> ADP + Orthophosphate + N-Carbamoylsarcosine (R03187, EC 3.5.2.14). Catalysed by N-methylhydantoinase A: RSP_0640; N-methylhydantoinase B: RSP_0639.
* L-Glutamate 5-semialdehyde => L-Glutamate. L-Glutamate 5-semialdehyde + NAD+ + H2O <=> L-Glutamate + NADH + H+ (R00245, EC 1.2.1.88). Catalysed by RHH-type transcriptional regulator, proline utilization regulon repressor / proline dehydrogenase / delta 1-pyrroline-5-carboxylate dehydrogenase: putA.
* (S)-1-Pyrroline-5-carboxylate => L-Glutamate. (S)-1-Pyrroline-5-carboxylate + NAD+ + 2 H2O <=> L-Glutamate + NADH + H+ (R00707, EC 1.2.1.88). Catalysed by RHH-type transcriptional regulator, proline utilization regulon repressor / proline dehydrogenase / delta 1-pyrroline-5-carboxylate dehydrogenase: putA.
* L-1-Pyrroline-3-hydroxy-5-carboxylate => Hydroxyproline. Hydroxyproline + NAD+ <=> L-1-Pyrroline-3-hydroxy-5-carboxylate + NADH + H+ (R03291, EC 1.5.1.2). Catalysed by pyrroline-5-carboxylate reductase: proC.
* L-1-Pyrroline-3-hydroxy-5-carboxylate => Hydroxyproline. Hydroxyproline + NADP+ <=> L-1-Pyrroline-3-hydroxy-5-carboxylate + NADPH + H+ (R03293, EC 1.5.1.2). Catalysed by pyrroline-5-carboxylate reductase: proC.
* L-4-Hydroxyglutamate semialdehyde => L-erythro-4-Hydroxyglutamate. L-erythro-4-Hydroxyglutamate + NADH + H+ <=> L-4-Hydroxyglutamate semialdehyde + NAD+ + H2O (R05051, EC 1.2.1.88). Catalysed by RHH-type transcriptional regulator, proline utilization regulon repressor / proline dehydrogenase / delta 1-pyrroline-5-carboxylate dehydrogenase: putA.
* L-erythro-4-Hydroxyglutamate => (4R)-4-Hydroxy-2-oxoglutarate. L-erythro-4-Hydroxyglutamate + 2-Oxoglutarate <=> (4R)-4-Hydroxy-2-oxoglutarate + L-Glutamate (R05052, EC 2.6.1.1). Catalysed by aspartate aminotransferase: aatA (RSP_0763), RSP_3439.
* L-erythro-4-Hydroxyglutamate => (4R)-4-Hydroxy-2-oxoglutarate. D-Aspartate + (4R)-4-Hydroxy-2-oxoglutarate <=> Oxaloacetate + L-erythro-4-Hydroxyglutamate (R05053, EC 2.6.1.21). Catalysed by D-alanine transaminase: RSP_1768, RSP_3455.
* L-1-Pyrroline-3-hydroxy-5-carboxylate => L-erythro-4-Hydroxyglutamate. L-1-Pyrroline-3-hydroxy-5-carboxylate + NAD+ + 2 H2O <=> L-erythro-4-Hydroxyglutamate + NADH + H+ (R04444, EC 1.2.1.88). Catalysed by RHH-type transcriptional regulator, proline utilization regulon repressor / proline dehydrogenase / delta 1-pyrroline-5-carboxylate dehydrogenase: putA.
* L-1-Pyrroline-3-hydroxy-5-carboxylate => L-erythro-4-Hydroxyglutamate. L-1-Pyrroline-3-hydroxy-5-carboxylate + NADP+ + 2 H2O <=> L-erythro-4-Hydroxyglutamate + NADPH + H+ (R04445, EC 1.2.1.88). Catalysed by RHH-type transcriptional regulator, proline utilization regulon repressor / proline dehydrogenase / delta 1-pyrroline-5-carboxylate dehydrogenase: putA.
* L-Proline <=> D-Proline (R01255, EC 5.1.1.4). Catalysed by proline racemase: RSP_3519.
* Peptide => L-Proline. Peptide + H2O <=> L-Proline + Peptide (R00135, EC 3.4.11.5). Catalysed by proline iminopeptidase: pip (RSP_1174).
* Carboxynorspermidine => Norspermidine. Carboxynorspermidine <=> Norspermidine + CO2 (R09082, EC 4.1.1.96). Catalysed by carboxynorspermidine decarboxylase: nspC.

Modules complete in this genome
* Polyamine biosynthesis, arginine => ornithine => putrescine (M00134)
* Proline biosynthesis, glutamate => proline (M00015)
* Proline degradation, proline => glutamate (M00970)
